Cardiolipin Biosynthesis CL(14:1(11Z)/14:1(11Z)/16:1(9Z)/20:1(13Z)) (PW009431)

Organism: Saccharomyces cerevisiae S288C
Source: YMDB

Reactions of these enzymes among the pathway's metabolites
1. PA(14:1(11Z)/14:1(11Z)) + Hydrogen Ion + Cytidine triphosphate => Pyrophosphate + CDP-DG(14:1(11Z)/14:1(11Z)); enzyme: Phosphatidate cytidylyltransferase (CDS1), Phosphatidate cytidylyltransferase, mitochondrial (TAM41)
2. CDP-DG(14:1(11Z)/14:1(11Z)) + Glycerol 3-phosphate => PGP(16:0/16:0) + Hydrogen Ion + Cytidine monophosphate; enzyme: CDP-diacylglycerol--glycerol-3-phosphate 3-phosphatidyltransferase (PGS1)
3. PGP(16:0/16:0) + water => phosphate + PG(16:0/16:0); enzyme: Phosphatidylglycerophosphatase GEP4, mitochondrial (GEP4)
4. PG(16:0/16:0) + CDP-DG(16:1(9Z)/20:1(13Z)) => Cytidine monophosphate + Hydrogen Ion + CL(14:1(11Z)/14:1(11Z)/16:1(9Z)/20:1(13Z)); enzyme: Cardiolipin synthase (CRD1)
5. CL(14:1(11Z)/14:1(11Z)/16:1(9Z)/20:1(13Z)) => 1-MLCL(0:0/16:0/16:0/16:0); enzyme: Cld1p (N1P9W4)
6. 2-MLCL(16:0/16:0/16:0/0:0) => CL(14:1(11Z)/14:1(11Z)/16:1(9Z)/20:1(13Z)); enzyme: Taz1p (N1NWI7)

Proteins
Probable 1-acyl-sn-glycerol-3-phosphate acyltransferase (SLC1, YDL052C, P33333); Glycerol-3-phosphate O-acyltransferase 1 (GPT1, YBL011W, P32784); Glycerol-3-phosphate O-acyltransferase 2 (GPT2, YKR067W, P36148); Lysophospholipid acyltransferase (ALE1, YOR175C, Q08548); CDP-diacylglycerol--glycerol-3-phosphate 3-phosphatidyltransferase (PGS1, YCL004W, P25578); Phosphatidate cytidylyltransferase (CDS1, YBR029C, P38221); Cardiolipin synthase (CRD1, YDL142C, Q07560); Lipase 5 (TGL5, YOR081C, Q12043); Lipase 4 (TGL4, YKR089C, P36165); Phosphatidylglycerophosphatase GEP4, mitochondrial (GEP4, YHR100C, P38812); Taz1p (N1NWI7); Cld1p (N1P9W4); Mitochondrial distribution and morphology protein 35 (MDM35, YKL053C-A, O60200); Mitochondrial distribution and morphology protein 10 (MDM10, YAL010C, P18409); Maintenance of mitochondrial morphology protein 1 (MMM1, YLL006W, P41800); Mitochondrial distribution and morphology protein 34 (MDM34, YGL219C, P53083); Phosphatidate cytidylyltransferase, mitochondrial (TAM41, YGR046W, P53230); Protein UPS1, mitochondrial (UPS1, YLR193C, Q05776); Lysophosphatidic acid:oleoyl-CoA acyltransferase 1 (LOA1, YPR139C, Q06508); Mitochondrial distribution and morphology protein 12 (MDM12, YOL009C, Q92328)

Metabolites
Coenzyme A; Glycerol 3-phosphate; Pyrophosphate; LPA(16:0/0:0); Cytidine triphosphate; Palmityl-CoA; Dihydroxyacetone phosphate; Cytidine monophosphate; NADPH; NADP; hexadec-2-enoyl-CoA; palmitoyl-CoA; hydron; water; phosphate; PA(16:0/16:1(9Z)); CL(14:1(11Z)/14:1(11Z)/16:1(9Z)/20:1(13Z)); 1-MLCL(0:0/16:0/16:0/16:0); 2-MLCL(16:0/16:0/16:0/0:0); CDP-DG(14:1(11Z)/14:1(11Z)); CDP-DG(16:1(9Z)/20:1(13Z)); PA(14:1(11Z)/14:1(11Z)); PGP(16:0/16:0); PG(16:0/16:0); Glycerone phosphate